# Bacterial chemotaxis - Cellvibrio sp. KY-YJ-3
KEGG pathway cek02030
Organism: Cellvibrio sp. KY-YJ-3 (Prokaryotes > Bacteria > other Gammaproteobacteria > Cellvibrio)
Genes are placed on KEGG's reference pathway by orthology. The organism may not use every step.
Class: Cellular Processes > Cell motility

Interactions and regulation (reference wiring, genes placed by orthology):
* Key: -> activation, -| inhibition, => induced expression, =| repressed expression, --- binding, -+- dissociation, ..> indirect effect, -/- lost interaction, ... state change.
* D0B88_12605 [cheA] group (D0B88_12605 [cheA], D0B88_16980 [cheA], D0B88_17915 [cheA], D0B88_04445 [cheA]) -> cheY group (cheY, D0B88_16985 [cheY], D0B88_17925 [cheY], D0B88_13525 [cheY], D0B88_04450 [cheY], D0B88_10980 [cheY]); D0B88_12610 [cheB]/D0B88_16955 [cheB]/D0B88_17885 [cheB]; D0B88_02460 [cheV]/D0B88_12880 [cheV]/D0B88_12985 [cheV] (phosphorylation)
* D0B88_12610 [cheB]/D0B88_16955 [cheB]/D0B88_17885 [cheB] -> D0B88_11095 [mcp] group (D0B88_11095 [mcp], D0B88_11385 [mcp], D0B88_16970 [mcp], D0B88_17005 [mcp], D0B88_17015 [mcp], D0B88_14945 [mcp], D0B88_17870 [mcp], D0B88_17900 [mcp], D0B88_17930 [mcp], D0B88_18015 [mcp], D0B88_04245 [mcp], D0B88_14990 [mcp], D0B88_18700 [mcp], D0B88_04750 [mcp], D0B88_05125 [mcp], D0B88_05160 [mcp], D0B88_01975 [mcp], D0B88_05435 [mcp], D0B88_02540 [mcp], D0B88_00275 [mcp]); D0B88_11425 [aer] (demethylation, inhibition)
* D0B88_11425 [aer] -> the complex of D0B88_12630 [cheW] group (D0B88_12630 [cheW], D0B88_12635 [cheW], D0B88_16975 [cheW], D0B88_17910 [cheW]) + D0B88_12605 [cheA] group
* D0B88_11095 [mcp] group -> the complex of D0B88_12630 [cheW] group + D0B88_12605 [cheA] group
* cheY group ..> the complex of fliN + fliG
* cheY group -+- D0B88_13975 [cheC]
* D0B88_13975 [cheC] --- cheD/D0B88_17890 [cheD]
* cheD/D0B88_17890 [cheD] -> D0B88_11095 [mcp] group; D0B88_11425 [aer]
* the complex of fliN + fliG ..> the complex of motA/D0B88_12615 [motA] + motD/motB
* D0B88_08695 [cheR] group (D0B88_08695 [cheR], D0B88_12990 [cheR], D0B88_16965 [cheR], D0B88_17895 [cheR]) -> D0B88_11095 [mcp] group; D0B88_11425 [aer] (methylation, inhibition)
* D0B88_12600 [cheZ] -| cheY group (dephosphorylation)
* D0B88_04455 [cheX] -| cheY group (dephosphorylation)
* fliN -| cheY group (dephosphorylation)

Genes:
* D0B88_11095: methyl-accepting chemotaxis protein [K03406]
* D0B88_11385: methyl-accepting chemotaxis protein [K03406]
* D0B88_16970: PAS domain-containing protein [K03406]
* D0B88_17005: chemotaxis protein [K03406]
* D0B88_17015: methyl-accepting chemotaxis protein [K03406]
* D0B88_14945: methyl-accepting chemotaxis protein [K03406]
* D0B88_17870: chemotaxis protein [K03406]
* D0B88_17900: methyl-accepting chemotaxis protein [K03406]
* D0B88_17930: chemotaxis protein [K03406]
* D0B88_18015: methyl-accepting chemotaxis protein [K03406]
* D0B88_04245: HAMP domain-containing protein [K03406]
* D0B88_14990: hypothetical protein [K03406]
* D0B88_18700: methyl-accepting chemotaxis protein [K03406]
* D0B88_04750: methyl-accepting chemotaxis protein [K03406]
* D0B88_05125: HAMP domain-containing protein [K03406]
* D0B88_05160: methyl-accepting chemotaxis protein [K03406]
* D0B88_01975: methyl-accepting chemotaxis protein [K03406]
* D0B88_05435: methyl-accepting chemotaxis protein [K03406]
* D0B88_02540: methyl-accepting chemotaxis protein [K03406]
* D0B88_00275: methyl-accepting chemotaxis protein [K03406]
* D0B88_11425: PAS domain-containing protein [K03776]
* D0B88_12605: chemotaxis protein CheA [K03407; EC 2.7.13.3]
* D0B88_16980: chemotaxis protein CheA [K03407; EC 2.7.13.3]
* D0B88_17915: chemotaxis protein CheA [K03407; EC 2.7.13.3]
* D0B88_04445: hypothetical protein [K03407; EC 2.7.13.3]
* D0B88_12630: chemotaxis protein CheW [K03408]
* D0B88_12635: chemotaxis protein CheW [K03408]
* D0B88_16975: chemotaxis protein CheW [K03408]
* D0B88_17910: chemotaxis protein CheW [K03408]
* cheY (D0B88_12595): chemotaxis protein CheY [K03413]
* D0B88_16985: response regulator [K03413]
* D0B88_17925: response regulator [K03413]
* D0B88_13525: response regulator [K03413]
* D0B88_04450: response regulator [K03413]
* D0B88_10980: response regulator [K03413]
* D0B88_13975: histidine kinase [K03410]
* D0B88_12600: protein phosphatase CheZ [K03414]
* D0B88_04455: chemotaxis protein CheX [K03409]
* D0B88_12610: chemotaxis response regulator protein-glutamate methylesterase [K03412; EC 3.1.1.61, 3.5.1.44]
* D0B88_16955: chemotaxis response regulator protein-glutamate methylesterase [K03412; EC 3.1.1.61, 3.5.1.44]
* D0B88_17885: chemotaxis response regulator protein-glutamate methylesterase [K03412; EC 3.1.1.61, 3.5.1.44]
* D0B88_02460: chemotaxis protein CheV [K03415]
* D0B88_12880: chemotaxis protein CheV [K03415]
* D0B88_12985: chemotaxis protein CheV [K03415]
* cheD (D0B88_16960): chemoreceptor glutamine deamidase CheD [K03411; EC 3.5.1.44]
* D0B88_17890: chemotaxis protein CheB [K03411; EC 3.5.1.44]
* D0B88_08695: protein-glutamate O-methyltransferase CheR [K00575; EC 2.1.1.80]
* D0B88_12990: protein-glutamate O-methyltransferase CheR [K00575; EC 2.1.1.80]
* D0B88_16965: chemotaxis protein CheR [K00575; EC 2.1.1.80]
* D0B88_17895: methyltransferase domain-containing protein [K00575; EC 2.1.1.80]
* fliG (D0B88_12495): flagellar motor switch protein FliG [K02410]
* fliN (D0B88_12545): flagellar motor switch protein FliN [K02417]
* D0B88_12615: flagellar motor protein [K02556]
* motA (D0B88_17690): flagellar motor stator protein MotA [K02556]
* motD (D0B88_12620): flagellar motor protein MotD [K02557]
* motB (D0B88_17685): motility protein MotB [K02557]
